A KEGG organism pathway
Organism: Haemophilus influenzae 723 (Prokaryotes > Bacteria > other Gammaproteobacteria > Haemophilus)
The steps and any description are KEGG's general ones. This genome's genes are matched to them by orthology.

Reaction sequence 1:
1) L-Serine => O-Acetyl-L-serine. L-Serine + Acetyl-CoA <=> O-Acetyl-L-serine + CoA (R00586, EC 2.3.1.30). Catalysed by serine O-acetyltransferase: cysE (NTHI723_00964).
2) O-Acetyl-L-serine + Hydrogen sulfide => L-Cysteine. O-Acetyl-L-serine + Hydrogen sulfide <=> L-Cysteine + Acetate (R00897, EC 2.5.1.47). Catalysed by cysteine synthase: cysK (NTHI723_00536).

Further reactions:
- 3'-Phosphoadenylyl sulfate => Adenylyl sulfate. 3'-Phosphoadenylyl sulfate + H2O <=> Adenylyl sulfate + Orthophosphate (R00508, EC 3.1.3.7). Catalysed by 3'(2'), 5'-bisphosphate nucleotidase: cysQ (NTHI723_01137).
- O-Succinyl-L-homoserine + Hydrogen sulfide => Succinate + L-Homocysteine. O-Succinyl-L-homoserine + Hydrogen sulfide <=> L-Homocysteine + Succinate (R01288, EC 2.5.1.48). Catalysed by cystathionine gamma-synthase: metI_2 (NTHI723_01630).
- Dimethyl sulfoxide => Dimethyl sulfide. Dimethyl sulfide + Menaquinone + H2O <=> Dimethyl sulfoxide + Menaquinol (R09501, EC 1.8.5.3). Catalysed by anaerobic dimethyl sulfoxide reductase subunit A: dmsA (NTHI723_00589); anaerobic dimethyl sulfoxide reductase subunit B: dmsB (NTHI723_00590); anaerobic dimethyl sulfoxide reductase subunit C: dmsC (NTHI723_00591).
- Thiosulfate => Sulfite. Thiosulfate + Cyanide ion <=> Sulfite + Thiocyanate (R01931, EC 2.8.1.1). Catalysed by thiosulfate sulfurtransferase: glpE (NTHI723_01023).
- L-Homoserine => O-Succinyl-L-homoserine. Succinyl-CoA + L-Homoserine <=> CoA + O-Succinyl-L-homoserine (R01777, EC 2.3.1.46). Catalysed by homoserine O-acetyltransferase/O-succinyltransferase: metX (NTHI723_00301).

Name of this pathway: Sulfur metabolism - Haemophilus influenzae 723
KEGG pathway hix00920
Class: Metabolism > Energy metabolism

Sulfur is an essential element for life and the metabolism of organic sulfur compounds plays an important role in the global sulfur cycle. Sulfur occurs in various oxidation states ranging from +6 in sulfate to -2 in sulfide (H2S). Sulfate reduction can occur in both an energy consuming assimilatory pathway and an energy producing dissimilatory pathway. The assimilatory pathway, which is found in a wide range of organisms, produces reduced sulfur compounds for the biosynthesis of S-containing amino acids and does not lead to direct excretion of sulfide. In the dissimilatory pathway, which is restricted to obligatory anaerobic bacterial and archaeal lineages, sulfate (or sulfur) is the terminal electron acceptor of the respiratory chain producing large quantities of inorganic sulfide. Both pathways start from the activation of sulfate by reaction with ATP to form adenylyl sulfate (APS). In the assimilatory pathway APS is converted to 3'-phosphoadenylyl sulfate (PAPS) and then reduced to sulfite, and sulfite is further reduced to sulfide by the assimilatory sulfite reductase. In the dissimilatory pathway APS is directly reduced to sulfite, and sulfite is further reduced to sulfide by the dissimilatory sulfite reductase. The capacity for oxidation of sulfur is quite widespread among bacteria and archaea, comprising phototrophs and chemolithoautotrophs. The SOX (sulfur-oxidation) system is a well-known sulfur oxidation pathway and is found in both photosynthetic and non-photosynthetic sulfur-oxidizing bacteria. Green sulfur bacteria and purple sulfur bacteria carry out anoxygenic photosynthesis with reduced sulfur compounds such as sulfide and elemental sulfur, as well as thiosulfate (in some species with the SOX system), as the electron donor for photoautotrophic growth. In some chemolithoautotrophic sulfur oxidizers (such as Thiobacillus denitrificans), it has been suggested that dissimilatory sulfur reduction enzymes operate in the reverse direction, forming a sulfur oxidation pathway from sulfite to APS and then to sulfate.

Modules complete in this genome:
- Cysteine biosynthesis, serine => cysteine (M00021)
